A KEGG organism pathway
Organism: Xanthomonas oryzae pv. oryzae KACC 10331 (Prokaryotes > Bacteria > other Gammaproteobacteria > Xanthomonas)
The steps and any description are KEGG's general ones. This genome's genes are matched to them by orthology.

## Reaction sequence 1 (genes listed for only part of it)
1. Acetyl-CoA <=> Acetoacetyl-CoA. 2 Acetyl-CoA <=> CoA + Acetoacetyl-CoA (R00238, EC 2.3.1.9). Catalysed by acetyl-CoA C-acetyltransferase: atoB (XOO1881), yfcY (XOO4084).
2. Acetoacetyl-CoA + Acetyl-CoA => (S)-3-Hydroxy-3-methylglutaryl-CoA. Reaction R01978. No gene is listed for this step.
3. (S)-3-Hydroxy-3-methylglutaryl-CoA => Acetoacetate + Acetyl-CoA. (S)-3-Hydroxy-3-methylglutaryl-CoA <=> Acetyl-CoA + Acetoacetate (R01360, EC 4.1.3.4). Catalysed by hydroxymethylglutaryl-CoA lyase: mvaB (XOO2903).
4. Acetoacetate <=> (R)-3-Hydroxybutanoate. (R)-3-Hydroxybutanoate + NAD+ <=> Acetoacetate + NADH + H+ (R01361, EC 1.1.1.30). Catalysed by 3-hydroxybutyrate dehydrogenase: hbdH1 (XOO2218).
5. From the product of step 3: Acetoacetate => Acetone. Reaction R01366. No gene is listed for this step.

## Further reactions
Succinate semialdehyde => Succinate. Succinate semialdehyde + NAD+ + H2O <=> Succinate + NADH + H+ (R00713, EC 1.2.1.16). Catalysed by succinate-semialdehyde dehydrogenase / glutarate-semialdehyde dehydrogenase: gabD (XOO2774).
Succinate semialdehyde => Succinate. Succinate semialdehyde + NADP+ + H2O <=> Succinate + NADPH + H+ (R00714, EC 1.2.1.16, 1.2.1.79). Catalysed by succinate-semialdehyde dehydrogenase / glutarate-semialdehyde dehydrogenase: gabD.
Acetoacetate <=> Acetoacetyl-CoA. Succinyl-CoA + Acetoacetate <=> Succinate + Acetoacetyl-CoA (R00410, EC 2.8.3.5). Catalysed by 3-oxoacid CoA-transferase subunit A: ipsI (XOO0798); 3-oxoacid CoA-transferase subunit B: ipsJ (XOO0799).
Succinate <=> Fumarate. Quinone + Succinate <=> Hydroquinone + Fumarate (R02164, EC 1.3.5.1). Catalysed by succinate dehydrogenase flavoprotein subunit: sdhA (XOO2308); succinate dehydrogenase iron-sulfur subunit: sdhB (XOO2307); succinate dehydrogenase cytochrome b subunit: sdhC (XOO2310); succinate dehydrogenase membrane anchor subunit: sdhD (XOO2309).
Pyruvate => (S)-2-Acetolactate. (S)-2-Acetolactate + CO2 <=> 2 Pyruvate (R00226, EC 2.2.1.6). Catalysed by acetolactate synthase I/II/III large subunit: ilvG (XOO0945); acetolactate synthase II small subunit: ilvM (XOO0944).
Crotonoyl-CoA => Butanoyl-CoA. Butanoyl-CoA + NAD+ <=> Crotonoyl-CoA + NADH + H+ (R01171, EC 1.3.1.44). Catalysed by enoyl-[acyl-carrier protein] reductase / trans-2-enoyl-CoA reductase (NAD+): XOO0027.
Crotonoyl-CoA <=> (S)-3-Hydroxybutanoyl-CoA. (S)-3-Hydroxybutanoyl-CoA <=> Crotonoyl-CoA + H2O (R03026, EC 4.2.1.150, 4.2.1.17). Catalysed by short-chain-enoyl-CoA hydratase: crt (XOO2452); 3-hydroxyacyl-CoA dehydrogenase / enoyl-CoA hydratase / 3-hydroxybutyryl-CoA epimerase: fadB (XOO1848).
(S)-3-Hydroxybutanoyl-CoA <=> Acetoacetyl-CoA. (S)-3-Hydroxybutanoyl-CoA + NAD+ <=> Acetoacetyl-CoA + NADH + H+ (R01975, EC 1.1.1.35). Catalysed by 3-hydroxyacyl-CoA dehydrogenase / enoyl-CoA hydratase / 3-hydroxybutyryl-CoA epimerase: fadB; 3-hydroxyacyl-CoA dehydrogenase: fadB (XOO2537).
(S)-3-Hydroxybutanoyl-CoA <=> (R)-3-Hydroxybutanoyl-CoA (R03276, EC 5.1.2.3). Catalysed by 3-hydroxyacyl-CoA dehydrogenase / enoyl-CoA hydratase / 3-hydroxybutyryl-CoA epimerase: fadB.
(R)-3-Hydroxybutanoyl-CoA <=> Acetoacetyl-CoA. (R)-3-Hydroxybutanoyl-CoA + NADP+ <=> Acetoacetyl-CoA + NADPH + H+ (R01977, EC 1.1.1.36). Catalysed by acetoacetyl-CoA reductase: phbB (XOO2728), phbB (XOO1102).
(R)-3-Hydroxybutanoyl-CoA <=> Poly-beta-hydroxybutyrate. n (R)-3-Hydroxybutanoyl-CoA <=> Poly-beta-hydroxybutyrate + n CoA (R04254, EC 2.3.1.304). Catalysed by poly[(R)-3-hydroxyalkanoate] polymerase subunit PhaC: phbC (XOO2221); poly[(R)-3-hydroxyalkanoate] polymerase subunit PhaE: phaE (XOO2220).
Poly-beta-hydroxybutyrate <=> (R)-3-((R)-3-Hydroxybutanoyloxy)butanoate. Poly-beta-hydroxybutyrate + H2O <=> Poly[(R)-3-hydroxybutanoate]x + (R)-3-((R)-3-Hydroxybutanoyloxy)butanoate (R05118, EC 3.1.1.75). Catalysed by poly(3-hydroxybutyrate) depolymerase: DepA (XOO1952).

This pathway is Butanoate metabolism - Xanthomonas oryzae pv. oryzae KACC 10331.
KEGG pathway xoo00650
Class: Metabolism > Carbohydrate metabolism
